A KEGG organism pathway
Organism: Streptomyces cyaneochromogenes (Prokaryotes > Bacteria > Actinomycetota > Streptomyces) (part 6 of 9)
Derived from the reference map by orthology, which does not show that the pathway is active here.

Further reactions:
Very-long-chain acyl-CoA <=> Very-long-chain alpha-carboxyacyl-CoA. ATP + Very-long-chain acyl-CoA + HCO3- <=> ADP + Orthophosphate + Very-long-chain alpha-carboxyacyl-CoA (R13256, EC 6.4.1.-). Catalysed by acetyl-CoA/propionyl-CoA/long-chain acyl-CoA carboxylase, biotin carboxylase, biotin carboxyl carrier protein: EJ357_29155, EJ357_34795; propionyl-CoA/long-chain acyl-CoA carboxylase carboxyl transferase subunit: EJ357_29180; acyl-CoA carboxylase epsilon subunit: EJ357_29175.
(2R)-O-Phospho-3-sulfolactate <=> (2R)-3-Sulfolactate. (2R)-O-Phospho-3-sulfolactate + H2O <=> (2R)-3-Sulfolactate + Orthophosphate (R05789, EC 3.1.3.71). Catalysed by 2-phosphosulfolactate phosphatase: EJ357_45470.
(2R)-3-Sulfolactate <=> 3-Sulfopyruvate. (2R)-3-Sulfolactate + NAD+ <=> 3-Sulfopyruvate + NADH + H+ (R07136, EC 1.1.1.37). Catalysed by malate dehydrogenase: EJ357_28480.
L-Arginine <=> L-Ornithine + Urea. L-Arginine + H2O <=> L-Ornithine + Urea (R00551, EC 3.5.3.1). Catalysed by arginase: EJ357_38865, EJ357_45130.
Propanoyl-CoA <=> Propenoyl-CoA. Electron-transferring flavoprotein + Propanoyl-CoA <=> Reduced electron-transferring flavoprotein + Propenoyl-CoA (R04432, EC 1.3.8.1). Catalysed by butyryl-CoA dehydrogenase: EJ357_09645.
3-Oxopropanoate <=> Acetyl-CoA. 3-Oxopropanoate + CoA + NAD+ <=> Acetyl-CoA + CO2 + NADH + H+ (R00705, EC 1.2.1.18, 1.2.1.27). Catalysed by malonate-semialdehyde dehydrogenase (acetylating) / methylmalonate-semialdehyde dehydrogenase: mmsA (EJ357_16445), EJ357_41115.
3-Oxopropanoate <=> Acetyl-CoA. 3-Oxopropanoate + CoA + NADP+ <=> Acetyl-CoA + CO2 + NADPH + H+ (R00706, EC 1.2.1.18). Catalysed by malonate-semialdehyde dehydrogenase (acetylating) / methylmalonate-semialdehyde dehydrogenase: mmsA, EJ357_41115.
O-Phospho-L-homoserine <=> L-Threonine. O-Phospho-L-homoserine + H2O <=> L-Threonine + Orthophosphate (R01466, EC 4.2.3.1). Catalysed by threonine synthase: EJ357_20685, EJ357_31510.
3,4-Dihydroxyphenylacetate <=> 2-Hydroxy-5-carboxymethylmuconate semialdehyde. 3,4-Dihydroxyphenylacetate + Oxygen <=> 2-Hydroxy-5-carboxymethylmuconate semialdehyde (R03303, EC 1.13.11.15). Catalysed by 3,4-dihydroxyphenylacetate 2,3-dioxygenase: EJ357_37725.
5-Carboxymethyl-2-hydroxymuconate <=> 5-Carboxy-2-oxohept-3-enedioate (R04379, EC 5.3.3.10). Catalysed by 5-carboxymethyl-2-hydroxymuconate isomerase: EJ357_13040.
Acetoacetate <=> (R)-3-Hydroxybutanoate. (R)-3-Hydroxybutanoate + NAD+ <=> Acetoacetate + NADH + H+ (R01361, EC 1.1.1.30). Catalysed by 3-hydroxybutyrate dehydrogenase: EJ357_42005.
Uracil <=> (Z)-3-Ureidoacrylate peracid. Uracil + Reduced FMN + Oxygen <=> (Z)-3-Ureidoacrylate peracid + FMN (R09936, EC 1.14.99.46). Catalysed by pyrimidine oxygenase: rutA (EJ357_22520).
3-Aminopropanal <=> beta-Alanine. 3-Aminopropanal + NAD+ + H2O <=> beta-Alanine + NADH + H+ (R00904, EC 1.2.1.3). Catalysed by aldehyde dehydrogenase (NAD+): EJ357_09675, EJ357_13645, EJ357_25995, EJ357_29095, EJ357_38230, EJ357_45735, EJ357_46145.
L-Aspartate <=> (2S)-2-Nitrobutanedioate. L-Aspartate + 3 NADPH + 3 H+ + 3 Oxygen <=> (2S)-2-Nitrobutanedioate + 3 NADP+ + 4 H2O (R12907, EC 1.14.13.248). Catalysed by L-aspartate N-monooxygenase (nitrosuccinate-forming): EJ357_13810.
8-Amino-7-(carboxyamino)nonanoate <=> Dethiobiotin. 8-Amino-7-(carboxyamino)nonanoate + ATP <=> Dethiobiotin + ADP + Orthophosphate (R12934, EC 6.3.3.3). Catalysed by dethiobiotin synthetase: bioD.
D-Glucose 1-phosphate <=> CDP-glucose. CTP + D-Glucose 1-phosphate <=> Diphosphate + CDP-glucose (R00956, EC 2.7.7.33). Catalysed by glucose-1-phosphate cytidylyltransferase: EJ357_37095.
UDP-N-acetyl-alpha-D-glucosamine <=> UDP-N-acetyl-2-amino-2-deoxy-D-glucuronate. UDP-N-acetyl-alpha-D-glucosamine + 2 NAD+ + H2O <=> UDP-N-acetyl-2-amino-2-deoxy-D-glucuronate + 2 NADH + 2 H+ (R00421, EC 1.1.1.136). Catalysed by UDP-N-acetyl-D-glucosamine dehydrogenase: EJ357_22035, EJ357_28155, EJ357_39710.
Decaprenol phosphate + UDP-N-acetyl-D-glucosamine <=> GlcNAc-pyrophosphoryldecaprenol. UDP-N-acetyl-D-glucosamine + Decaprenol phosphate <=> UMP + GlcNAc-pyrophosphoryldecaprenol (R12075, EC 2.7.8.35). Catalysed by UDP-GlcNAc:undecaprenyl-phosphate/decaprenyl-phosphate GlcNAc-1-phosphate transferase: EJ357_25070, EJ357_31570.
S-Adenosyl-L-homocysteine <=> L-Homocysteine. S-Adenosyl-L-homocysteine + H2O <=> Adenosine + L-Homocysteine (R00192, EC 3.13.2.1). Catalysed by adenosylhomocysteinase: EJ357_18195.
1D-myo-Inositol 3-phosphate <=> myo-Inositol. 1D-myo-Inositol 3-phosphate + H2O <=> myo-Inositol + Orthophosphate (R01187, EC 3.1.3.25). Catalysed by myo-inositol-1(or 4)-monophosphatase: EJ357_00920, EJ357_34465.
L-Arginine <=> Agmatine. L-Arginine <=> Agmatine + CO2 (R00566, EC 4.1.1.19). Catalysed by arginine decarboxylase: EJ357_24185.
gamma-Glutamyl-gamma-aminobutyraldehyde <=> 4-(L-gamma-Glutamylamino)butanoate. gamma-Glutamyl-gamma-aminobutyraldehyde + NAD+ + H2O <=> 4-(L-gamma-Glutamylamino)butanoate + NADH + H+ (R07417, EC 1.2.1.99). Catalysed by 4-(gamma-glutamylamino)butanal dehydrogenase: EJ357_37755, EJ357_46080.
gamma-Glutamyl-gamma-aminobutyraldehyde <=> 4-(L-gamma-Glutamylamino)butanoate. gamma-Glutamyl-gamma-aminobutyraldehyde + NADP+ + H2O <=> 4-(L-gamma-Glutamylamino)butanoate + NADPH + H+ (R07418, EC 1.2.1.99). Catalysed by 4-(gamma-glutamylamino)butanal dehydrogenase: EJ357_37755, EJ357_46080.
5-Hydroxy-L-tryptophan <=> Serotonin. 5-Hydroxy-L-tryptophan <=> Serotonin + CO2 (R02701, EC 4.1.1.28). Catalysed by aromatic-L-amino-acid/L-tryptophan decarboxylase: EJ357_02440.
2-Oxo-2,3-dihydrofuran-5-acetate <=> 3-Oxoadipate. 2-Oxo-2,3-dihydrofuran-5-acetate + H2O <=> 3-Oxoadipate (R02991, EC 3.1.1.24). Catalysed by 3-oxoadipate enol-lactonase / 4-carboxymuconolactone decarboxylase: pcaC (EJ357_38250), pcaD (EJ357_40185).
1-Acyl-sn-glycerol 3-phosphate <=> Phosphatidate. Phosphatidate + CoA <=> 1-Acyl-sn-glycerol 3-phosphate + Acyl-CoA (R02241, EC 2.3.1.51). Catalysed by 1-acyl-sn-glycerol-3-phosphate acyltransferase: EJ357_06650, EJ357_08670, EJ357_10035, EJ357_12445.
1,2-Diacyl-sn-glycerol <=> Triacylglycerol. Triacylglycerol + CoA <=> 1,2-Diacyl-sn-glycerol + Acyl-CoA (R02251, EC 2.3.1.20). Catalysed by wax synthase / diacylglycerol O-acyltransferase: EJ357_04905, EJ357_20820, EJ357_20835, EJ357_43300.
2-Hydroxy-5-methyl-1-naphthoate <=> 2,7-Dihydroxy-5-methyl-1-naphthoate. 2-Hydroxy-5-methyl-1-naphthoate + 2 Reduced ferredoxin + 2 H+ + Oxygen <=> 2,7-Dihydroxy-5-methyl-1-naphthoate + 2 Oxidized ferredoxin + H2O (R10796, EC 1.14.15.31). Catalysed by 2-hydroxy-5-methyl-1-naphthoate 7-hydroxylase: EJ357_35275, EJ357_42475, EJ357_45190.
(S)-beta-Tyrosyl-[pcp] <=> (S)-3-Chloro-beta-tyrosyl-[pcp]. (S)-beta-Tyrosyl-[pcp] + FADH2 + Cl- + Oxygen + H+ <=> (S)-3-Chloro-beta-tyrosyl-[pcp] + FAD + 2 H2O (R11368, EC 1.14.19.-). Catalysed by FAD-dependent halogenase: EJ357_01705, EJ357_41000; flavin reductase: EJ357_35225.
cis-4-Hydroxy-D-proline <=> 1-Pyrroline-4-hydroxy-2-carboxylate. cis-4-Hydroxy-D-proline + Acceptor <=> 1-Pyrroline-4-hydroxy-2-carboxylate + Reduced acceptor (R11428, EC 1.5.99.-). Catalysed by D-hydroxyproline dehydrogenase subunit beta: EJ357_40005; D-hydroxyproline dehydrogenase subunit alpha: EJ357_40015.
1-Pyrroline-4-hydroxy-2-carboxylate <=> 2,5-Dioxopentanoate. 1-Pyrroline-4-hydroxy-2-carboxylate + H2O <=> 2,5-Dioxopentanoate + Ammonia (R02280, EC 3.5.4.22). Catalysed by 1-pyrroline-4-hydroxy-2-carboxylate deaminase: EJ357_40020.
2,5-Dioxopentanoate <=> 2-Oxoglutarate. 2,5-Dioxopentanoate + NADP+ + H2O <=> 2-Oxoglutarate + NADPH + H+ (R00264, EC 1.2.1.3). Catalysed by aldehyde dehydrogenase (NAD+): EJ357_09675, EJ357_13645, EJ357_25995, EJ357_29095, EJ357_38230, EJ357_45735, EJ357_46145.
Prephenate <=> 3-(4-Hydroxyphenyl)pyruvate. Prephenate + NAD+ <=> 3-(4-Hydroxyphenyl)pyruvate + CO2 + NADH + H+ (R01728, EC 1.3.1.12). Catalysed by prephenate dehydrogenase: EJ357_01670, EJ357_10045.
Pectin <=> Pectate. Pectin + n H2O <=> n Methanol + Pectate (R02362, EC 3.1.1.11). Catalysed by pectinesterase: EJ357_10835.
(R)-2-Aza-beta-tyrosyl-[pcp] <=> (R)-2-Aza-3-chloro-beta-tyrosyl-[pcp]. (R)-2-Aza-beta-tyrosyl-[pcp] + FADH2 + Cl- + Oxygen + H+ <=> (R)-2-Aza-3-chloro-beta-tyrosyl-[pcp] + FAD + 2 H2O (R11393, EC 1.14.19.-). Catalysed by FAD-dependent halogenase: EJ357_01705, EJ357_41000; flavin reductase: EJ357_35225.
L-Arogenate <=> L-Phenylalanine. L-Arogenate <=> L-Phenylalanine + H2O + CO2 (R00691, EC 4.2.1.51). Catalysed by prephenate dehydratase: pheA.
N-Acetyl-D-mannosamine <=> N-Acetylneuraminate. N-Acetylneuraminate + Orthophosphate <=> N-Acetyl-D-mannosamine + Phosphoenolpyruvate + H2O (R01804, EC 2.5.1.56). Catalysed by N-acetylneuraminate synthase: EJ357_28925.
L-Glutamate 5-semialdehyde <=> L-Glutamate. L-Glutamate 5-semialdehyde + NADP+ + H2O <=> L-Glutamate + NADPH + H+ (R13148, EC 1.2.1.88). Catalysed by 1-pyrroline-5-carboxylate dehydrogenase: pruA (EJ357_32520).
UDP-N-acetyl-alpha-D-glucosamine <=> UDP-N-acetyl-D-mannosamine (R00420, EC 5.1.3.14). Catalysed by UDP-N-acetylglucosamine 2-epimerase (non-hydrolysing): EJ357_39720.
Hexadecanoic acid <=> Palmitoyl-CoA. ATP + Hexadecanoic acid + CoA <=> AMP + Palmitoyl-CoA + Diphosphate (R01280, EC 6.2.1.3). Catalysed by long-chain-fatty-acid---CoA ligase: EJ357_09575, EJ357_12500, EJ357_15365, EJ357_16415, EJ357_24795, EJ357_26950, EJ357_39210, EJ357_40100, EJ357_42430, EJ357_44045, EJ357_44795.
Ubiquinone + NADH + H+ => Ubiquinol + NAD+. Ubiquinone + NADH + H+ + 4 H+ <=> Ubiquinol + NAD+ + 4 H+ (R11945, EC 7.1.1.2). Catalysed by NADH-quinone oxidoreductase subunit A: EJ357_27130, EJ357_27360; NADH-quinone oxidoreductase subunit B: EJ357_27135, EJ357_27365; NADH-quinone oxidoreductase subunit C: EJ357_27140, EJ357_27370; NADH-quinone oxidoreductase subunit D: EJ357_26125, EJ357_27145; NADH-quinone oxidoreductase subunit E: nuoE (EJ357_27150); NADH-quinone oxidoreductase subunit F: nuoF (EJ357_27155), EJ357_39260; NADH-quinone oxidoreductase subunit G: EJ357_27160; NADH-quinone oxidoreductase subunit H: nuoH (EJ357_27165), EJ357_27375; NADH-quinone oxidoreductase subunit I: nuoI (EJ357_27170), EJ357_27380; NADH-quinone oxidoreductase subunit J: EJ357_27175, EJ357_27385; NADH-quinone oxidoreductase subunit K: nuoK (EJ357_27180), nuoK (EJ357_27390); NADH-quinone oxidoreductase subunit L: EJ357_27185, EJ357_27395; NADH-quinone oxidoreductase subunit M: EJ357_27190, EJ357_27400; NADH-quinone oxidoreductase subunit N: nuoN (EJ357_27195), EJ357_27405.
D-Ribose 5-phosphate <=> 5-Phospho-alpha-D-ribose 1-diphosphate. ATP + D-Ribose 5-phosphate <=> AMP + 5-Phospho-alpha-D-ribose 1-diphosphate (R01049, EC 2.7.6.1). Catalysed by ribose-phosphate pyrophosphokinase: EJ357_03425, EJ357_18855.
D-Ribose 5-phosphate + D-Glyceraldehyde 3-phosphate + L-Glutamine <=> Pyridoxal phosphate. D-Ribose 5-phosphate + D-Glyceraldehyde 3-phosphate + L-Glutamine <=> Pyridoxal phosphate + L-Glutamate + 3 H2O + Orthophosphate (R10089, EC 4.3.3.6). Catalysed by pyridoxal 5'-phosphate synthase pdxS subunit: pdxS (EJ357_08390); pyridoxal 5'-phosphate synthase pdxT subunit: pdxT (EJ357_08385).
2-Oxoadipate <=> Glutaryl-CoA. 2-Oxoadipate + CoA + NAD+ <=> Glutaryl-CoA + CO2 + NADH + H+ (R01933, EC 1.2.1.-). Catalysed by dihydrolipoyl dehydrogenase: lpdA.
3-Dehydroshikimate <=> 3,4-Dihydroxybenzoate. 3-Dehydroshikimate <=> 3,4-Dihydroxybenzoate + H2O (R01627, EC 4.2.1.118). Catalysed by 3-dehydroshikimate dehydratase: EJ357_39755.
Malonyl-[acyl-carrier protein] + Hexadecanoyl-[acp] <=> 3-Oxostearoyl-[acp]. Hexadecanoyl-[acp] + Malonyl-[acyl-carrier protein] <=> 3-Oxostearoyl-[acp] + Acyl-carrier protein + CO2 (R07762, EC 2.3.1.179). Catalysed by 3-oxoacyl-[acyl-carrier-protein] synthase II: fabF, EJ357_20825, EJ357_31400.
3-Oxostearoyl-[acp] <=> (3R)-3-Hydroxyoctadecanoyl-[acyl-carrier protein]. 3-Oxostearoyl-[acp] + NADPH + H+ <=> (3R)-3-Hydroxyoctadecanoyl-[acyl-carrier protein] + NADP+ (R07763, EC 1.1.1.100). Catalysed by 3-oxoacyl-[acyl-carrier protein] reductase: EJ357_06930, EJ357_07360, fabG, EJ357_10500, EJ357_11885, EJ357_16295, EJ357_19540, EJ357_26935, EJ357_29830, EJ357_30920, EJ357_33970, EJ357_37670, EJ357_45325, EJ357_46945.
Retinol <=> Retinal. Retinol + NAD+ <=> Retinal + NADH + H+ (R02124, EC 1.1.1.1). Catalysed by S-(hydroxymethyl)glutathione dehydrogenase / alcohol dehydrogenase: EJ357_09670, EJ357_13560; alcohol dehydrogenase, propanol-preferring: EJ357_16490, EJ357_43780, EJ357_44465, EJ357_44855.
CoA <=> Acyl-carrier protein. CoA + Apo-[acyl-carrier protein] <=> Adenosine 3',5'-bisphosphate + Acyl-carrier protein (R01625, EC 2.7.8.7, 2.7.8.-). Catalysed by holo-[acyl-carrier protein] synthase: EJ357_27955, acpS (EJ357_39470); enterobactin synthetase component D / holo-[acyl-carrier protein] synthase: EJ357_39975; 4'-phosphopantetheinyl transferase: EJ357_05870.
Acyl-carrier protein <=> Pantetheine 4'-phosphate. Acyl-carrier protein + H2O <=> Pantetheine 4'-phosphate + Apo-[acyl-carrier protein] (R01623, EC 3.1.4.14). Catalysed by [acyl-carrier-protein] phosphodiesterase: EJ357_39970.
Hexadecanoyl-[acp] <=> Hexadecenoyl-[acyl-carrier protein]. Hexadecanoyl-[acp] + 2 Reduced ferredoxin + Oxygen + 2 H+ <=> Hexadecenoyl-[acyl-carrier protein] + 2 Oxidized ferredoxin + 2 H2O (R08161, EC 1.14.19.2). Catalysed by acyl-[acyl-carrier protein] desaturase: EJ357_40295.
Acetoacetyl-CoA <=> Acetoacetate. Succinyl-CoA + Acetoacetate <=> Succinate + Acetoacetyl-CoA (R00410, EC 2.8.3.5). Catalysed by 3-oxoacid CoA-transferase subunit A: EJ357_05995, EJ357_40215; 3-oxoacid CoA-transferase subunit B: EJ357_05990, EJ357_40210.
Acetoacetyl-CoA <=> Acetoacetate. ATP + Acetoacetate + CoA <=> AMP + Diphosphate + Acetoacetyl-CoA (R01357, EC 6.2.1.16). Catalysed by acetoacetyl-CoA synthetase: EJ357_07680, EJ357_34855.
Acetoacetyl-CoA <=> (S)-3-Hydroxybutanoyl-CoA. (S)-3-Hydroxybutanoyl-CoA + NADP+ <=> Acetoacetyl-CoA + NADPH + H+ (R01976, EC 1.1.1.157). Catalysed by 3-hydroxybutyryl-CoA dehydrogenase: EJ357_03105, EJ357_08820, EJ357_23525, EJ357_31650, EJ357_38690, EJ357_38770.
(S)-3-Hydroxybutanoyl-CoA <=> (R)-3-Hydroxybutanoyl-CoA (R03276, EC 5.1.2.3). Catalysed by 3-hydroxyacyl-CoA dehydrogenase / enoyl-CoA hydratase / 3-hydroxybutyryl-CoA epimerase: EJ357_40390.
Butanoyl-CoA <=> Crotonoyl-CoA. Butanoyl-CoA + NADP+ <=> Crotonoyl-CoA + NADPH + H+ (R09738, EC 1.3.1.86). Catalysed by crotonyl-CoA reductase: ccrA (EJ357_38675).
3-Oxopropanoate <=> beta-Alanine. beta-Alanine + 2-Oxoglutarate <=> 3-Oxopropanoate + L-Glutamate (R00908, EC 2.6.1.19, 2.6.1.55). Catalysed by 4-aminobutyrate aminotransferase: EJ357_38315, EJ357_45665; 4-aminobutyrate aminotransferase / (S)-3-amino-2-methylpropionate transaminase / 5-aminovalerate transaminase: gabT; taurine---2-oxoglutarate transaminase: EJ357_25430.
Propanoyl-CoA <=> Propanoyl phosphate. Propanoyl-CoA + Orthophosphate <=> Propanoyl phosphate + CoA (R00921, EC 2.3.1.8). Catalysed by phosphate acetyltransferase: EJ357_31920.
Methylmalonate <=> (R)-Methylmalonyl-CoA. Methylmalonate + CoA + ATP <=> (R)-Methylmalonyl-CoA + AMP + Diphosphate (R03383, EC 6.2.1.-). Catalysed by malonyl-CoA/methylmalonyl-CoA synthetase: EJ357_14480.
Propanoyl-CoA <=> 2-Methylacetoacetyl-CoA. Propanoyl-CoA + Acetyl-CoA <=> CoA + 2-Methylacetoacetyl-CoA (R00927, EC 2.3.1.16). Catalysed by acetyl-CoA acyltransferase: EJ357_11875, EJ357_13705, EJ357_42500, EJ357_07260, EJ357_35665.
Propanoyl-CoA <=> Enzyme N6-(S-propyldihydrolipoyl)lysine. Propanoyl-CoA + Enzyme N6-(dihydrolipoyl)lysine <=> CoA + Enzyme N6-(S-propyldihydrolipoyl)lysine (R10998, EC 2.3.1.168). Catalysed by 2-oxoisovalerate dehydrogenase E2 component (dihydrolipoyl transacylase): EJ357_23550, EJ357_23625.
2-Chloro-3-oxoadipate <=> 2,5-Dichloro-4-oxohex-2-enedioate. 2,5-Dichloro-4-oxohex-2-enedioate + 2 NADH + 2 H+ <=> 2-Chloro-3-oxoadipate + Hydrochloric acid + 2 NAD+ (R06848, EC 1.3.1.32). Catalysed by maleylacetate reductase: EJ357_04130, EJ357_37250.
2,5-Dichloro-4-oxohex-2-enedioate <=> 2,5-Dichloro-carboxymethylenebut-2-en-4-olide. 2,5-Dichloro-carboxymethylenebut-2-en-4-olide + H2O <=> 2,5-Dichloro-4-oxohex-2-enedioate (R06835, EC 3.1.1.45). Catalysed by carboxymethylenebutenolidase: EJ357_01415, EJ357_45175.
Fumarate <=> L-Aspartate. L-Aspartate <=> Fumarate + Ammonia (R00490, EC 4.3.1.1). Catalysed by aspartate ammonia-lyase: aspA (EJ357_43115), aspA (EJ357_45755).
L-Glutamate <=> L-Glutamine. L-Glutamine + H2O <=> L-Glutamate + Ammonia (R00256, EC 3.5.1.2, 6.3.5.5). Catalysed by glutaminase: EJ357_43120; carbamoyl-phosphate synthase large subunit: EJ357_08195; carbamoyl-phosphate synthase small subunit: EJ357_08200; phosphoribosylformylglycinamidine synthase subunit PurQ / glutaminase: purQ.
L-Glutamate <=> D-Glutamate (R00260, EC 5.1.1.3). Catalysed by glutamate racemase: EJ357_41980.
2-Oxoglutarate <=> L-Glutamate. 2 L-Glutamate + NADP+ <=> L-Glutamine + 2-Oxoglutarate + NADPH + H+ (R00114, EC 1.4.1.13). Catalysed by glutamate synthase (NADPH) large chain: EJ357_11925; glutamate synthase (NADPH) small chain: EJ357_11460, EJ357_11920.
L-Glutamate <=> (S)-1-Pyrroline-5-carboxylate. (S)-1-Pyrroline-5-carboxylate + NAD+ + 2 H2O <=> L-Glutamate + NADH + H+ (R00707, EC 1.2.1.88). Catalysed by 1-pyrroline-5-carboxylate dehydrogenase: pruA.
2-Oxoglutarate <=> L-Glutamate. L-Glutamate + NAD+ + H2O <=> 2-Oxoglutarate + Ammonia + NADH + H+ (R00243, EC 1.4.1.2, 1.4.1.3). Catalysed by glutamate dehydrogenase (NAD(P)+): EJ357_40645; glutamate dehydrogenase: EJ357_18045.
Glyoxylate <=> 2-Hydroxy-3-oxopropanoate. 2 Glyoxylate <=> 2-Hydroxy-3-oxopropanoate + CO2 (R00013, EC 4.1.1.47). Catalysed by tartronate-semialdehyde synthase: gcl (EJ357_37415).
(4R)-4-Hydroxy-2-oxoglutarate <=> L-erythro-4-Hydroxyglutamate. L-erythro-4-Hydroxyglutamate + 2-Oxoglutarate <=> (4R)-4-Hydroxy-2-oxoglutarate + L-Glutamate (R05052, EC 2.6.1.1). Catalysed by aspartate aminotransferase: EJ357_27525.
L-erythro-4-Hydroxyglutamate <=> L-1-Pyrroline-3-hydroxy-5-carboxylate. L-1-Pyrroline-3-hydroxy-5-carboxylate + NAD+ + 2 H2O <=> L-erythro-4-Hydroxyglutamate + NADH + H+ (R04444, EC 1.2.1.88). Catalysed by 1-pyrroline-5-carboxylate dehydrogenase: pruA.
L-erythro-4-Hydroxyglutamate <=> L-1-Pyrroline-3-hydroxy-5-carboxylate. L-1-Pyrroline-3-hydroxy-5-carboxylate + NADP+ + 2 H2O <=> L-erythro-4-Hydroxyglutamate + NADPH + H+ (R04445, EC 1.2.1.88). Catalysed by 1-pyrroline-5-carboxylate dehydrogenase: pruA.
L-erythro-4-Hydroxyglutamate <=> L-4-Hydroxyglutamate semialdehyde. L-erythro-4-Hydroxyglutamate + NADH + H+ <=> L-4-Hydroxyglutamate semialdehyde + NAD+ + H2O (R05051, EC 1.2.1.88). Catalysed by 1-pyrroline-5-carboxylate dehydrogenase: pruA.
Glyoxylate <=> Glycolate. Glycolate + Acceptor <=> Glyoxylate + Reduced acceptor (R00476, EC 1.1.99.14). Catalysed by glycolate dehydrogenase FAD-linked subunit: EJ357_17525.
Hydroxypyruvate <=> 2-Hydroxy-3-oxopropanoate (R01394, EC 5.3.1.22). Catalysed by hydroxypyruvate isomerase: EJ357_37430.
Glycine <=> L-2-Amino-3-oxobutanoic acid. Acetyl-CoA + Glycine <=> CoA + L-2-Amino-3-oxobutanoic acid (R00371, EC 2.3.1.29). Catalysed by glycine C-acetyltransferase: EJ357_40690.
Glycine <=> L-Threonine. L-Threonine <=> Glycine + Acetaldehyde (R00751, EC 4.1.2.48). Catalysed by threonine aldolase: EJ357_05265.
L-Threonine <=> L-2-Amino-3-oxobutanoic acid. L-Threonine + NAD+ <=> L-2-Amino-3-oxobutanoic acid + NADH + H+ (R01465, EC 1.1.1.103). Catalysed by threonine 3-dehydrogenase: EJ357_40685.
Ammonia <=> Carbamoyl phosphate. ATP + Ammonia + HCO3- <=> ADP + Carbamoyl phosphate + H2O (R00150, EC 2.7.2.2). Catalysed by carbamate kinase: EJ357_43760.
(S)-Lactate <=> Acetate. (S)-Lactate + Oxygen <=> Acetate + CO2 + H2O (R00319, EC 1.13.12.4). Catalysed by lactate 2-monooxygenase: EJ357_03205.
Acetate <=> Acetyl-CoA. ATP + Acetate + CoA <=> ADP + Acetyl-CoA + Orthophosphate (R00229, EC 6.2.1.13). Catalysed by acetate---CoA ligase (ADP-forming): EJ357_03120, EJ357_20000.
Acetate <=> Acetyl adenylate. ATP + Acetate <=> Diphosphate + Acetyl adenylate (R00316, EC 6.2.1.1). Catalysed by acetyl-CoA synthetase: EJ357_05925, acs, EJ357_37395, acsA.
Acetyl adenylate <=> Acetyl-CoA. Acetyl adenylate + CoA <=> AMP + Acetyl-CoA (R00236, EC 6.2.1.1). Catalysed by acetyl-CoA synthetase: EJ357_05925, acs, EJ357_37395, acsA.
Acetaldehyde <=> Acetate. Acetaldehyde + NAD+ + H2O <=> Acetate + NADH + H+ (R00710, EC 1.2.1.3). Catalysed by aldehyde dehydrogenase (NAD+): EJ357_09675, EJ357_13645, EJ357_25995, EJ357_29095, EJ357_38230, EJ357_45735, EJ357_46145.
Acetaldehyde <=> Acetate. Acetaldehyde + NADP+ + H2O <=> Acetate + NADPH + H+ (R00711, EC 1.2.1.-). Catalysed by aldehyde dehydrogenase: EJ357_06415.
Acetyl phosphate <=> Acetate. Acetyl phosphate + H2O <=> Acetate + Orthophosphate (R00317, EC 3.6.1.7). Catalysed by acylphosphatase: EJ357_32930.
Pyruvate <=> (R)-Lactate. (R)-Lactate + NAD+ <=> Pyruvate + NADH + H+ (R00704, EC 1.1.1.28). Catalysed by D-lactate dehydrogenase: EJ357_12425.
Pyruvate <=> L-Cysteine. L-Cysteine + H2O <=> Hydrogen sulfide + Pyruvate + Ammonia (R00782, EC 4.4.1.1, 4.4.1.13, 4.4.1.28). Catalysed by cystathionine gamma-lyase: EJ357_23065; cysteine-S-conjugate beta-lyase: EJ357_02700; L-cysteine desulfidase: EJ357_41930.
L-Cystine <=> Thiocysteine. L-Cystine + H2O <=> Pyruvate + Ammonia + Thiocysteine (R02408, EC 4.4.1.1, 4.4.1.13). Catalysed by cystathionine gamma-lyase: EJ357_23065; cysteine-S-conjugate beta-lyase: EJ357_02700.
L-Cysteate <=> 3-Sulfopyruvate. L-Cysteate + 2-Oxoglutarate <=> 3-Sulfopyruvate + L-Glutamate (R02433, EC 2.6.1.1). Catalysed by aspartate aminotransferase: EJ357_27525.
D-Alanine <=> D-Alanyl-D-alanine. ATP + 2 D-Alanine <=> ADP + Orthophosphate + D-Alanyl-D-alanine (R01150, EC 6.3.2.4). Catalysed by D-alanine-D-alanine ligase: EJ357_32835.
Pyruvate <=> Mercaptopyruvate. Mercaptopyruvate + Thioredoxin <=> Hydrogen sulfide + Pyruvate + Thioredoxin disulfide (R03105, EC 2.8.1.2). Catalysed by thiosulfate/3-mercaptopyruvate sulfurtransferase: EJ357_21280, EJ357_34440.
Pyruvate <=> Acetate. Pyruvate + Ubiquinone + H2O <=> Acetate + Ubiquinol + CO2 (R03145, EC 1.2.5.1). Catalysed by pyruvate dehydrogenase (quinone): EJ357_34925.
3-Sulfinylpyruvate <=> 3-Sulfino-L-alanine. 3-Sulfino-L-alanine + 2-Oxoglutarate <=> 3-Sulfinylpyruvate + L-Glutamate (R02619, EC 2.6.1.1). Catalysed by aspartate aminotransferase: EJ357_27525.
L-Cysteine + [Enzyme]-cysteine <=> [Enzyme]-S-sulfanylcysteine. [Enzyme]-cysteine + L-Cysteine <=> [Enzyme]-S-sulfanylcysteine + L-Alanine (R07460, EC 2.8.1.7). Catalysed by cysteine desulfurase: EJ357_12650, EJ357_32315.
3-Sulfino-L-alanine <=> Hypotaurine. 3-Sulfino-L-alanine <=> Hypotaurine + CO2 (R02466, EC 4.1.1.15). Catalysed by glutamate decarboxylase: EJ357_26015.
Taurine <=> L-Cysteate. L-Cysteate <=> Taurine + CO2 (R01682, EC 4.1.1.15). Catalysed by glutamate decarboxylase: EJ357_26015.
Taurine <=> Sulfoacetaldehyde. Taurine + 2-Oxoglutarate <=> Sulfoacetaldehyde + L-Glutamate (R01684, EC 2.6.1.55). Catalysed by taurine---2-oxoglutarate transaminase: EJ357_25430.
Mercaptopyruvate <=> L-Cysteine. L-Cysteine + 2-Oxoglutarate <=> Mercaptopyruvate + Glutamate (R00896, EC 2.6.1.1). Catalysed by aspartate aminotransferase: EJ357_27525.
Phosphoenolpyruvate <=> Pyruvate. Nucleoside triphosphate + Pyruvate <=> NDP + Phosphoenolpyruvate (R02320, EC 2.7.1.40). Catalysed by pyruvate kinase: pyk.
Phosphoenolpyruvate <=> Enolpyruvoyl-2-diphospho-5'-guanosine. Phosphoenolpyruvate + GTP <=> Enolpyruvoyl-2-diphospho-5'-guanosine + Diphosphate (R12646, EC 2.7.7.105). Catalysed by 2-phospho-L-lactate/phosphoenolpyruvate guanylyltransferase: cofC.
Enolpyruvoyl-2-diphospho-5'-guanosine <=> Dehydro coenzyme F420-0. Enolpyruvoyl-2-diphospho-5'-guanosine + 7,8-Didemethyl-8-hydroxy-5-deazariboflavin <=> GMP + Dehydro coenzyme F420-0 (R12648, EC 2.7.8.28). Catalysed by LPPG:FO 2-phospho-L-lactate transferase: EJ357_18275.
Dehydro coenzyme F420-0 <=> Coenzyme F420-0. Coenzyme F420-0 + FMN <=> Dehydro coenzyme F420-0 + Reduced FMN (R12720, EC 1.3.8.17). Catalysed by dehydro coenzyme F420 reductase / coenzyme F420-0:L-glutamate ligase / coenzyme F420-1:gamma-L-glutamate ligase: EJ357_18280.
Oxaloacetate <=> L-Aspartate. L-Aspartate + H2O + Oxygen <=> Oxaloacetate + Ammonia + Hydrogen peroxide (R00357, EC 1.4.3.16). Catalysed by L-aspartate oxidase: EJ357_26175.
Glycine <=> N,N-Dimethylglycine. 2 S-Adenosyl-L-methionine + Glycine <=> 2 S-Adenosyl-L-homocysteine + N,N-Dimethylglycine (R10060, EC 2.1.1.156). Catalysed by glycine/sarcosine N-methyltransferase: EJ357_01395.
2-Oxoglutarate <=> Succinyl-CoA. 2-Oxoglutarate + CoA + NAD+ <=> Succinyl-CoA + CO2 + NADH + H+ (R08549, EC 1.2.1.105). Catalysed by dihydrolipoyl dehydrogenase: lpdA; multifunctional 2-oxoglutarate metabolism enzyme: EJ357_31235.
D-Glutamate <=> D-Glutamine. D-Glutamine + H2O <=> D-Glutamate + Ammonia (R01579, EC 3.5.1.2). Catalysed by glutaminase: EJ357_43120; phosphoribosylformylglycinamidine synthase subunit PurQ / glutaminase: purQ.
(3S)-Citramalyl-CoA <=> (S)-2-Methylmalate. Succinyl-CoA + (S)-2-Methylmalate <=> Succinate + (3S)-Citramalyl-CoA (R03154, EC 2.8.3.22). Catalysed by itaconate CoA-transferase: EJ357_04070.
trans,trans-Farnesyl diphosphate <=> (1E,4S,5E,7R)-Germacra-1(10),5-dien-11-ol. trans,trans-Farnesyl diphosphate + H2O <=> (1E,4S,5E,7R)-Germacra-1(10),5-dien-11-ol + Diphosphate (R07647, EC 4.2.3.22). Catalysed by germacradienol/geosmin synthase: EJ357_36215.
5'-Methylthioadenosine <=> 5'-S-Methyl-5'-thioinosine. 5'-Methylthioadenosine + H2O <=> 5'-S-Methyl-5'-thioinosine + Ammonia (R09660, EC 3.5.4.31). Catalysed by 5-methylthioadenosine/S-adenosylhomocysteine deaminase: EJ357_09340, EJ357_11540, EJ357_42155.
2-Methylpropanoyl-CoA <=> 2-Methylprop-2-enoyl-CoA. 2-Methylpropanoyl-CoA + Acceptor <=> 2-Methylprop-2-enoyl-CoA + Reduced acceptor (R02661, EC 1.3.8.1, 1.3.8.5, 1.3.8.7). Catalysed by butyryl-CoA dehydrogenase: EJ357_09645; acyl-CoA dehydrogenase: EJ357_03110, EJ357_03115, EJ357_09565, EJ357_42630, EJ357_46190; short-chain 2-methylacyl-CoA dehydrogenase: EJ357_16785.
2-Methylprop-2-enoyl-CoA <=> (S)-3-Hydroxyisobutyryl-CoA. 2-Methylprop-2-enoyl-CoA + H2O <=> (S)-3-Hydroxyisobutyryl-CoA (R04224, EC 4.2.1.17). Catalysed by enoyl-CoA hydratase: EJ357_32155; 3-hydroxyacyl-CoA dehydrogenase / enoyl-CoA hydratase / 3-hydroxybutyryl-CoA epimerase: EJ357_40390.
(S)-3-Hydroxyisobutyrate <=> (S)-Methylmalonate semialdehyde. (S)-3-Hydroxyisobutyrate + NAD+ <=> (S)-Methylmalonate semialdehyde + NADH + H+ (R05066, EC 1.1.1.31). Catalysed by 3-hydroxyisobutyrate dehydrogenase: EJ357_35645.
(S)-Methylmalonate semialdehyde <=> Propanoyl-CoA. (S)-Methylmalonate semialdehyde + CoA + NAD+ <=> Propanoyl-CoA + CO2 + NADH + H+ (R00935, EC 1.2.1.27). Catalysed by malonate-semialdehyde dehydrogenase (acetylating) / methylmalonate-semialdehyde dehydrogenase: mmsA, EJ357_41115.
(S)-Methylmalonate semialdehyde <=> Methylmalonate. (S)-Methylmalonate semialdehyde + NAD+ + H2O <=> Methylmalonate + NADH + H+ (R03869, EC 1.2.1.3). Catalysed by aldehyde dehydrogenase (NAD+): EJ357_09675, EJ357_13645, EJ357_25995, EJ357_29095, EJ357_38230, EJ357_45735, EJ357_46145.
(S)-Methylmalonate semialdehyde <=> L-3-Aminoisobutanoate. L-3-Aminoisobutanoate + 2-Oxoglutarate <=> (S)-Methylmalonate semialdehyde + L-Glutamate (R04188, EC 2.6.1.22). Catalysed by 4-aminobutyrate aminotransferase / (S)-3-amino-2-methylpropionate transaminase / 5-aminovalerate transaminase: gabT.
2-Methylpropanoyl-CoA <=> [Dihydrolipoyllysine-residue (2-methylpropanoyl)transferase] S-(2-methylpropanoyl)dihydrolipoyllysine. 2-Methylpropanoyl-CoA + Enzyme N6-(dihydrolipoyl)lysine <=> CoA + [Dihydrolipoyllysine-residue (2-methylpropanoyl)transferase] S-(2-methylpropanoyl)dihydrolipoyllysine (R02662, EC 2.3.1.168). Catalysed by 2-oxoisovalerate dehydrogenase E2 component (dihydrolipoyl transacylase): EJ357_23550, EJ357_23625.
Phenylpyruvate <=> 2-Hydroxyphenylacetate. Phenylpyruvate + Oxygen <=> 2-Hydroxyphenylacetate + CO2 (R01372, EC 1.13.11.27). Catalysed by 4-hydroxyphenylpyruvate dioxygenase: hppD.
2-Phenylacetamide <=> Phenylacetic acid. 2-Phenylacetamide + H2O <=> Phenylacetic acid + Ammonia (R02540, EC 3.5.1.4). Catalysed by amidase: EJ357_04475, EJ357_04860, EJ357_27280, EJ357_39500.
Phenylacetic acid <=> Phenylacetaldehyde. Phenylacetaldehyde + NAD+ + H2O <=> Phenylacetic acid + NADH + H+ (R02536, EC 1.2.1.39). Catalysed by phenylacetaldehyde dehydrogenase: EJ357_03405.
Benzene-1,2,4-triol <=> 2-Maleylacetate. Benzene-1,2,4-triol + Oxygen <=> 2-Maleylacetate (R03891, EC 1.13.11.37). Catalysed by hydroxyquinol 1,2-dioxygenase: EJ357_04125, EJ357_37245.
Benzene-1,2,4-triol <=> 3-Hydroxy-cis,cis-muconate. Benzene-1,2,4-triol + Oxygen <=> 3-Hydroxy-cis,cis-muconate (R04061, EC 1.13.11.37). Catalysed by hydroxyquinol 1,2-dioxygenase: EJ357_04125, EJ357_37245.
Maleylpyruvate <=> 3-Fumarylpyruvate (R03868, EC 5.2.1.4). Catalysed by maleylpyruvate isomerase: EJ357_11325.
L-Phenylalanine <=> 2-Phenylacetamide. L-Phenylalanine + Oxygen <=> 2-Phenylacetamide + CO2 (R00698, EC 1.11.1.21). Catalysed by catalase-peroxidase: katG (EJ357_04250).
L-Phenylalanine <=> Phenethylamine. L-Phenylalanine <=> Phenethylamine + CO2 (R00699, EC 4.1.1.28). Catalysed by aromatic-L-amino-acid/L-tryptophan decarboxylase: EJ357_02440.
L-Tyrosine + 3,4-Dihydroxy-L-phenylalanine <=> Dopaquinone. 3,4-Dihydroxy-L-phenylalanine + L-Tyrosine + Oxygen <=> Dopaquinone + 3,4-Dihydroxy-L-phenylalanine + H2O (R02078, EC 1.14.18.1). Catalysed by tyrosinase: EJ357_16325, EJ357_44480.
3-(4-Hydroxyphenyl)pyruvate <=> (S)-4-Hydroxymandelate. 3-(4-Hydroxyphenyl)pyruvate + Oxygen <=> (S)-4-Hydroxymandelate + CO2 (R06632, EC 1.13.11.46). Catalysed by 4-hydroxymandelate synthase: hppD (EJ357_01680).
(S)-4-Hydroxymandelate <=> 4-Hydroxyphenylglyoxylate. (S)-4-Hydroxymandelate + Oxygen <=> 4-Hydroxyphenylglyoxylate + Hydrogen peroxide (R06633, EC 1.1.3.46). Catalysed by 4-hydroxymandelate oxidase: EJ357_01685.
4-Hydroxyphenylglyoxylate <=> L-4-Hydroxyphenylglycine. 4-Hydroxyphenylglyoxylate + L-Tyrosine <=> L-4-Hydroxyphenylglycine + 3-(4-Hydroxyphenyl)pyruvate (R06626, EC 2.6.1.103). Catalysed by (S)-3,5-dihydroxyphenylglycine transaminase: EJ357_01675.
4-Hydroxyphenylacetaldehyde <=> 4-Hydroxyphenylacetate. 4-Hydroxyphenylacetaldehyde + NAD+ + H2O <=> 4-Hydroxyphenylacetate + NADH + H+ (R02695, EC 1.2.1.39). Catalysed by phenylacetaldehyde dehydrogenase: EJ357_03405.
Mandelonitrile <=> Prunasin. Prunasin + H2O <=> Mandelonitrile + D-Glucose (R02558, EC 3.2.1.21). Catalysed by beta-glucosidase: EJ357_14020, EJ357_32615, EJ357_33370, EJ357_35900, EJ357_42235, EJ357_45640; beta-glucosidase: EJ357_15165, EJ357_16905, EJ357_39575, EJ357_45645.
Prunasin <=> Amygdalin. Prunasin + D-Glucose <=> Amygdalin + H2O (R02985, EC 3.2.1.21). Catalysed by beta-glucosidase: EJ357_14020, EJ357_32615, EJ357_33370, EJ357_35900, EJ357_42235, EJ357_45640; beta-glucosidase: EJ357_15165, EJ357_16905, EJ357_39575, EJ357_45645.
Isoquercitrin <=> Rutin. Rutin + H2O <=> Isoquercitrin + beta-L-Rhamnose (R13063, EC 3.2.1.40). Catalysed by alpha-L-rhamnosidase: EJ357_03700.
Quercetin <=> Isoquercitrin. Isoquercitrin + H2O <=> Quercetin + beta-D-Glucose (R13065, EC 3.2.1.21). Catalysed by beta-glucosidase: EJ357_14020, EJ357_32615, EJ357_33370, EJ357_35900, EJ357_42235, EJ357_45640; beta-glucosidase: EJ357_15165, EJ357_16905, EJ357_39575, EJ357_45645.
Ferulate <=> Feruloyl-CoA. Ferulate + CoA + ATP <=> Feruloyl-CoA + Products of ATP breakdown (R05744, EC 6.2.1.34). Catalysed by trans-feruloyl-CoA synthase: menE (EJ357_39865).
4-Coumaryl alcohol <=> p-Hydroxyphenyl lignin (R04007, EC 1.11.1.21). Catalysed by catalase-peroxidase: katG.
Coniferyl alcohol <=> Guaiacyl lignin (R02596, EC 1.11.1.21). Catalysed by catalase-peroxidase: katG.
Sinapyl alcohol <=> Syringyl lignin (R03919, EC 1.11.1.21). Catalysed by catalase-peroxidase: katG.

The pathway described above: Metabolic pathways - Streptomyces cyaneochromogenes
KEGG pathway scya01100
